# Fatty acid metabolism - Arvicanthis niloticus (African grass rat) (part 1 of 2)
KEGG pathway anu01212
Organism: Arvicanthis niloticus (African grass rat) (Eukaryotes > Animals > Mammals > Rodents)
Genes are placed on KEGG's reference pathway by orthology. The organism may not use every step.
Class: Pathway map

Fatty acid biosynthesis, elongation (module M00083, complete in this genome):
1. Acetyl-[acyl-carrier protein] + Malonyl-[acyl-carrier protein] => Acetoacetyl-[acp]. Acetyl-[acyl-carrier protein] + Malonyl-[acyl-carrier protein] <=> Acetoacetyl-[acp] + CO2 + Acyl-carrier protein (R04355, EC 2.3.1.179, 2.3.1.85). Catalysed by fatty acid synthase, animal type: Fasn (117710072); 3-oxoacyl-[acyl-carrier-protein] synthase II: Oxsm (117705001).
2. Acetoacetyl-[acp] => (3R)-3-Hydroxybutanoyl-[acyl-carrier protein]. (3R)-3-Hydroxybutanoyl-[acyl-carrier protein] + NADP+ <=> Acetoacetyl-[acp] + NADPH + H+ (R04533, EC 2.3.1.85, 1.1.1.-). Catalysed by fatty acid synthase, animal type: Fasn; carbonyl reductase 4 / 3-oxoacyl-[acyl-carrier protein] reductase beta subunit: Cbr4 (117721251).
3. (3R)-3-Hydroxybutanoyl-[acyl-carrier protein] => But-2-enoyl-[acyl-carrier protein]. (3R)-3-Hydroxybutanoyl-[acyl-carrier protein] <=> But-2-enoyl-[acyl-carrier protein] + H2O (R04428, EC 2.3.1.85, 4.2.1.-). Catalysed by fatty acid synthase, animal type: Fasn; 3-hydroxyacyl-thioester dehydratase, animal type: Htd2 (117705013).
4. But-2-enoyl-[acyl-carrier protein] => Butyryl-[acp]. Butyryl-[acp] + NADP+ <=> But-2-enoyl-[acyl-carrier protein] + NADPH + H+ (R04430, EC 2.3.1.85, 1.3.1.-). Catalysed by fatty acid synthase, animal type: Fasn; mitochondrial enoyl-[acyl-carrier protein] reductase / trans-2-enoyl-CoA reductase: Mecr (117708166).
5. Butyryl-[acp] + Malonyl-[acyl-carrier protein] => 3-Oxohexanoyl-[acp]. Butyryl-[acp] + Malonyl-[acyl-carrier protein] <=> 3-Oxohexanoyl-[acp] + CO2 + Acyl-carrier protein (R04952, EC 2.3.1.179, 2.3.1.85). Catalysed by fatty acid synthase, animal type: Fasn; 3-oxoacyl-[acyl-carrier-protein] synthase II: Oxsm.
6. 3-Oxohexanoyl-[acp] => (3R)-3-Hydroxyhexanoyl-[acyl-carrier protein]. (3R)-3-Hydroxyhexanoyl-[acyl-carrier protein] + NADP+ <=> 3-Oxohexanoyl-[acp] + NADPH + H+ (R04953, EC 2.3.1.85, 1.1.1.-). Catalysed by fatty acid synthase, animal type: Fasn; carbonyl reductase 4 / 3-oxoacyl-[acyl-carrier protein] reductase beta subunit: Cbr4.
7. (3R)-3-Hydroxyhexanoyl-[acyl-carrier protein] => trans-Hex-2-enoyl-[acp]. (3R)-3-Hydroxyhexanoyl-[acyl-carrier protein] <=> trans-Hex-2-enoyl-[acp] + H2O (R04954, EC 2.3.1.85, 4.2.1.-). Catalysed by fatty acid synthase, animal type: Fasn; 3-hydroxyacyl-thioester dehydratase, animal type: Htd2.
8. trans-Hex-2-enoyl-[acp] => Hexanoyl-[acp]. Hexanoyl-[acp] + NADP+ <=> trans-Hex-2-enoyl-[acp] + NADPH + H+ (R04956, EC 2.3.1.85, 1.3.1.-). Catalysed by fatty acid synthase, animal type: Fasn; mitochondrial enoyl-[acyl-carrier protein] reductase / trans-2-enoyl-CoA reductase: Mecr.
9. Hexanoyl-[acp] + Malonyl-[acyl-carrier protein] => 3-Oxooctanoyl-[acp]. Hexanoyl-[acp] + Malonyl-[acyl-carrier protein] <=> 3-Oxooctanoyl-[acp] + CO2 + Acyl-carrier protein (R04957, EC 2.3.1.179, 2.3.1.85). Catalysed by fatty acid synthase, animal type: Fasn; 3-oxoacyl-[acyl-carrier-protein] synthase II: Oxsm.
10. 3-Oxooctanoyl-[acp] => (3R)-3-Hydroxyoctanoyl-[acyl-carrier protein]. (3R)-3-Hydroxyoctanoyl-[acyl-carrier protein] + NADP+ <=> 3-Oxooctanoyl-[acp] + NADPH + H+ (R04536, EC 2.3.1.85, 1.1.1.-). Catalysed by fatty acid synthase, animal type: Fasn; carbonyl reductase 4 / 3-oxoacyl-[acyl-carrier protein] reductase beta subunit: Cbr4.
11. (3R)-3-Hydroxyoctanoyl-[acyl-carrier protein] => trans-Oct-2-enoyl-[acp]. (3R)-3-Hydroxyoctanoyl-[acyl-carrier protein] <=> trans-Oct-2-enoyl-[acp] + H2O (R04537, EC 2.3.1.85, 4.2.1.-). Catalysed by fatty acid synthase, animal type: Fasn; 3-hydroxyacyl-thioester dehydratase, animal type: Htd2.
12. trans-Oct-2-enoyl-[acp] => Octanoyl-[acp]. Octanoyl-[acp] + NADP+ <=> trans-Oct-2-enoyl-[acp] + NADPH + H+ (R04959, EC 2.3.1.85, 1.3.1.-). Catalysed by fatty acid synthase, animal type: Fasn; mitochondrial enoyl-[acyl-carrier protein] reductase / trans-2-enoyl-CoA reductase: Mecr.
13. Octanoyl-[acp] + Malonyl-[acyl-carrier protein] => 3-Oxodecanoyl-[acp]. Octanoyl-[acp] + Malonyl-[acyl-carrier protein] <=> 3-Oxodecanoyl-[acp] + CO2 + Acyl-carrier protein (R04960, EC 2.3.1.179, 2.3.1.85). Catalysed by fatty acid synthase, animal type: Fasn; 3-oxoacyl-[acyl-carrier-protein] synthase II: Oxsm.
14. 3-Oxodecanoyl-[acp] => (3R)-3-Hydroxydecanoyl-[acyl-carrier protein]. (3R)-3-Hydroxydecanoyl-[acyl-carrier protein] + NADP+ <=> 3-Oxodecanoyl-[acp] + NADPH (R04534, EC 2.3.1.85, 1.1.1.-). Catalysed by fatty acid synthase, animal type: Fasn; carbonyl reductase 4 / 3-oxoacyl-[acyl-carrier protein] reductase beta subunit: Cbr4.
15. (3R)-3-Hydroxydecanoyl-[acyl-carrier protein] => trans-Dec-2-enoyl-[acp]. (3R)-3-Hydroxydecanoyl-[acyl-carrier protein] <=> trans-Dec-2-enoyl-[acp] + H2O (R04535, EC 2.3.1.85, 4.2.1.-). Catalysed by fatty acid synthase, animal type: Fasn; 3-hydroxyacyl-thioester dehydratase, animal type: Htd2.
16. trans-Dec-2-enoyl-[acp] => Decanoyl-[acp]. Decanoyl-[acp] + NADP+ <=> trans-Dec-2-enoyl-[acp] + NADPH + H+ (R04962, EC 2.3.1.85, 1.3.1.-). Catalysed by fatty acid synthase, animal type: Fasn; mitochondrial enoyl-[acyl-carrier protein] reductase / trans-2-enoyl-CoA reductase: Mecr.
17. Decanoyl-[acp] + Malonyl-[acyl-carrier protein] => 3-Oxododecanoyl-[acp]. Decanoyl-[acp] + Malonyl-[acyl-carrier protein] <=> 3-Oxododecanoyl-[acp] + CO2 + Acyl-carrier protein (R04963, EC 2.3.1.179, 2.3.1.85). Catalysed by fatty acid synthase, animal type: Fasn; 3-oxoacyl-[acyl-carrier-protein] synthase II: Oxsm.
18. 3-Oxododecanoyl-[acp] => (3R)-3-Hydroxydodecanoyl-[acyl-carrier protein]. (3R)-3-Hydroxydodecanoyl-[acyl-carrier protein] + NADP+ <=> 3-Oxododecanoyl-[acp] + NADPH + H+ (R04964, EC 2.3.1.85, 1.1.1.-). Catalysed by fatty acid synthase, animal type: Fasn; carbonyl reductase 4 / 3-oxoacyl-[acyl-carrier protein] reductase beta subunit: Cbr4.
19. (3R)-3-Hydroxydodecanoyl-[acyl-carrier protein] => trans-Dodec-2-enoyl-[acp]. (3R)-3-Hydroxydodecanoyl-[acyl-carrier protein] <=> trans-Dodec-2-enoyl-[acp] + H2O (R04965, EC 2.3.1.85, 4.2.1.-). Catalysed by fatty acid synthase, animal type: Fasn; 3-hydroxyacyl-thioester dehydratase, animal type: Htd2.
20. trans-Dodec-2-enoyl-[acp] => Dodecanoyl-[acyl-carrier protein]. Dodecanoyl-[acyl-carrier protein] + NADP+ <=> trans-Dodec-2-enoyl-[acp] + NADPH + H+ (R04725, EC 2.3.1.85, 1.3.1.-). Catalysed by fatty acid synthase, animal type: Fasn; mitochondrial enoyl-[acyl-carrier protein] reductase / trans-2-enoyl-CoA reductase: Mecr.
21. Dodecanoyl-[acyl-carrier protein] + Malonyl-[acyl-carrier protein] => 3-Oxotetradecanoyl-[acp]. Dodecanoyl-[acyl-carrier protein] + Malonyl-[acyl-carrier protein] <=> 3-Oxotetradecanoyl-[acp] + CO2 + Acyl-carrier protein (R04726, EC 2.3.1.179, 2.3.1.85). Catalysed by fatty acid synthase, animal type: Fasn; 3-oxoacyl-[acyl-carrier-protein] synthase II: Oxsm.
22. 3-Oxotetradecanoyl-[acp] => (3R)-3-Hydroxytetradecanoyl-[acyl-carrier protein]. (3R)-3-Hydroxytetradecanoyl-[acyl-carrier protein] + NADP+ <=> 3-Oxotetradecanoyl-[acp] + NADPH + H+ (R04566, EC 2.3.1.85, 1.1.1.-). Catalysed by fatty acid synthase, animal type: Fasn; carbonyl reductase 4 / 3-oxoacyl-[acyl-carrier protein] reductase beta subunit: Cbr4.
23. (3R)-3-Hydroxytetradecanoyl-[acyl-carrier protein] => trans-Tetradec-2-enoyl-[acp]. (3R)-3-Hydroxytetradecanoyl-[acyl-carrier protein] <=> trans-Tetradec-2-enoyl-[acp] + H2O (R04568, EC 2.3.1.85, 4.2.1.-). Catalysed by fatty acid synthase, animal type: Fasn; 3-hydroxyacyl-thioester dehydratase, animal type: Htd2.
24. trans-Tetradec-2-enoyl-[acp] => Tetradecanoyl-[acp]. Tetradecanoyl-[acp] + NADP+ <=> trans-Tetradec-2-enoyl-[acp] + NADPH + H+ (R04967, EC 2.3.1.85, 1.3.1.-). Catalysed by fatty acid synthase, animal type: Fasn; mitochondrial enoyl-[acyl-carrier protein] reductase / trans-2-enoyl-CoA reductase: Mecr.
25. Tetradecanoyl-[acp] + Malonyl-[acyl-carrier protein] => 3-Oxohexadecanoyl-[acp]. Tetradecanoyl-[acp] + Malonyl-[acyl-carrier protein] <=> 3-Oxohexadecanoyl-[acp] + CO2 + Acyl-carrier protein (R04968, EC 2.3.1.179, 2.3.1.85). Catalysed by fatty acid synthase, animal type: Fasn; 3-oxoacyl-[acyl-carrier-protein] synthase II: Oxsm.
26. 3-Oxohexadecanoyl-[acp] => (3R)-3-Hydroxypalmitoyl-[acyl-carrier protein]. (3R)-3-Hydroxypalmitoyl-[acyl-carrier protein] + NADP+ <=> 3-Oxohexadecanoyl-[acp] + NADPH + H+ (R04543, EC 2.3.1.85, 1.1.1.-). Catalysed by fatty acid synthase, animal type: Fasn; carbonyl reductase 4 / 3-oxoacyl-[acyl-carrier protein] reductase beta subunit: Cbr4.
27. (3R)-3-Hydroxypalmitoyl-[acyl-carrier protein] => trans-Hexadec-2-enoyl-[acp]. (3R)-3-Hydroxypalmitoyl-[acyl-carrier protein] <=> trans-Hexadec-2-enoyl-[acp] + H2O (R04544, EC 2.3.1.85, 4.2.1.-). Catalysed by fatty acid synthase, animal type: Fasn; 3-hydroxyacyl-thioester dehydratase, animal type: Htd2.
28. trans-Hexadec-2-enoyl-[acp] => Hexadecanoyl-[acp]. Hexadecanoyl-[acp] + NADP+ <=> trans-Hexadec-2-enoyl-[acp] + NADPH + H+ (R04970, EC 2.3.1.85, 1.3.1.-). Catalysed by fatty acid synthase, animal type: Fasn; mitochondrial enoyl-[acyl-carrier protein] reductase / trans-2-enoyl-CoA reductase: Mecr.

beta-Oxidation (module M00087, complete in this genome):
1. Palmitoyl-CoA => trans-Hexadec-2-enoyl-CoA. Palmitoyl-CoA + FAD <=> trans-Hexadec-2-enoyl-CoA + FADH2 (R01279, EC 1.3.3.6, 1.3.8.7, 1.3.8.8, 1.3.8.9). Catalysed by acyl-CoA oxidase: Acox1 (117710130), Acox3 (117712857), 117718004; acyl-CoA dehydrogenase: Acadm (117707242); long-chain-acyl-CoA dehydrogenase: Acadl (117706257); very long chain acyl-CoA dehydrogenase: Acadvl (117711753).
2. trans-Hexadec-2-enoyl-CoA <=> (S)-3-Hydroxyhexadecanoyl-CoA. (S)-3-Hydroxyhexadecanoyl-CoA <=> trans-Hexadec-2-enoyl-CoA + H2O (R04738, EC 4.2.1.17). Catalysed by enoyl-CoA hydratase: Echs1 (117713582); enoyl-CoA hydratase / 3-hydroxyacyl-CoA dehydrogenase / 3,2-trans-enoyl-CoA isomerase: 117702132, Ehhadh (117717517); enoyl-CoA hydratase / long-chain 3-hydroxyacyl-CoA dehydrogenase: Hadha (117716963).
3. (S)-3-Hydroxyhexadecanoyl-CoA <=> 3-Oxopalmitoyl-CoA. (S)-3-Hydroxyhexadecanoyl-CoA + NAD+ <=> 3-Oxopalmitoyl-CoA + NADH + H+ (R04737, EC 1.1.1.211, 1.1.1.35). Catalysed by enoyl-CoA hydratase / 3-hydroxyacyl-CoA dehydrogenase / 3,2-trans-enoyl-CoA isomerase: 117702132, Ehhadh; enoyl-CoA hydratase / long-chain 3-hydroxyacyl-CoA dehydrogenase: Hadha.
4. 3-Oxopalmitoyl-CoA <=> Tetradecanoyl-CoA + Acetyl-CoA. Tetradecanoyl-CoA + Acetyl-CoA <=> CoA + 3-Oxopalmitoyl-CoA (R03991, EC 2.3.1.16). Catalysed by acetyl-CoA acyltransferase 2: Acaa2 (117720173); acetyl-CoA acyltransferase: Hadhb (117716893); acetyl-CoA acyltransferase 1: 117693387, Acaa1 (117693733).
5. Tetradecanoyl-CoA => trans-Tetradec-2-enoyl-CoA. Tetradecanoyl-CoA + FAD <=> trans-Tetradec-2-enoyl-CoA + FADH2 (R03990, EC 1.3.3.6, 1.3.8.7, 1.3.8.8, 1.3.8.9). Catalysed by acyl-CoA oxidase: Acox1, Acox3, 117718004; acyl-CoA dehydrogenase: Acadm; long-chain-acyl-CoA dehydrogenase: Acadl; very long chain acyl-CoA dehydrogenase: Acadvl.
6. trans-Tetradec-2-enoyl-CoA <=> (S)-3-Hydroxytetradecanoyl-CoA. (S)-3-Hydroxytetradecanoyl-CoA <=> trans-Tetradec-2-enoyl-CoA + H2O (R04740, EC 4.2.1.17). Catalysed by enoyl-CoA hydratase: Echs1; enoyl-CoA hydratase / 3-hydroxyacyl-CoA dehydrogenase / 3,2-trans-enoyl-CoA isomerase: 117702132, Ehhadh; enoyl-CoA hydratase / long-chain 3-hydroxyacyl-CoA dehydrogenase: Hadha.
7. (S)-3-Hydroxytetradecanoyl-CoA <=> 3-Oxotetradecanoyl-CoA. (S)-3-Hydroxytetradecanoyl-CoA + NAD+ <=> 3-Oxotetradecanoyl-CoA + NADH (R04739, EC 1.1.1.211, 1.1.1.35). Catalysed by enoyl-CoA hydratase / 3-hydroxyacyl-CoA dehydrogenase / 3,2-trans-enoyl-CoA isomerase: 117702132, Ehhadh; enoyl-CoA hydratase / long-chain 3-hydroxyacyl-CoA dehydrogenase: Hadha.
8. 3-Oxotetradecanoyl-CoA <=> Lauroyl-CoA + Acetyl-CoA. Lauroyl-CoA + Acetyl-CoA <=> CoA + 3-Oxotetradecanoyl-CoA (R03858, EC 2.3.1.16). Catalysed by acetyl-CoA acyltransferase 2: Acaa2; acetyl-CoA acyltransferase: Hadhb; acetyl-CoA acyltransferase 1: 117693387, Acaa1.
9. Lauroyl-CoA => 2-trans-Dodecenoyl-CoA. Lauroyl-CoA + FAD <=> 2-trans-Dodecenoyl-CoA + FADH2 (R03857, EC 1.3.3.6, 1.3.8.7, 1.3.8.8). Catalysed by acyl-CoA oxidase: Acox1, Acox3, 117718004; acyl-CoA dehydrogenase: Acadm; long-chain-acyl-CoA dehydrogenase: Acadl.
10. 2-trans-Dodecenoyl-CoA <=> (S)-3-Hydroxydodecanoyl-CoA. (S)-3-Hydroxydodecanoyl-CoA <=> 2-trans-Dodecenoyl-CoA + H2O (R04170, EC 4.2.1.17). Catalysed by enoyl-CoA hydratase: Echs1; enoyl-CoA hydratase / 3-hydroxyacyl-CoA dehydrogenase / 3,2-trans-enoyl-CoA isomerase: 117702132, Ehhadh; enoyl-CoA hydratase / long-chain 3-hydroxyacyl-CoA dehydrogenase: Hadha.
11. (S)-3-Hydroxydodecanoyl-CoA <=> 3-Oxododecanoyl-CoA. (S)-3-Hydroxydodecanoyl-CoA + NAD+ <=> 3-Oxododecanoyl-CoA + NADH + H+ (R04741, EC 1.1.1.211, 1.1.1.35). Catalysed by enoyl-CoA hydratase / 3-hydroxyacyl-CoA dehydrogenase / 3,2-trans-enoyl-CoA isomerase: 117702132, Ehhadh; enoyl-CoA hydratase / long-chain 3-hydroxyacyl-CoA dehydrogenase: Hadha.
12. 3-Oxododecanoyl-CoA <=> Decanoyl-CoA + Acetyl-CoA. Decanoyl-CoA + Acetyl-CoA <=> CoA + 3-Oxododecanoyl-CoA (R04742, EC 2.3.1.16). Catalysed by acetyl-CoA acyltransferase 2: Acaa2; acetyl-CoA acyltransferase: Hadhb; acetyl-CoA acyltransferase 1: 117693387, Acaa1.
13. Decanoyl-CoA => trans-Dec-2-enoyl-CoA. Decanoyl-CoA + FAD <=> trans-Dec-2-enoyl-CoA + FADH2 (R04754, EC 1.3.3.6, 1.3.8.7, 1.3.8.8). Catalysed by acyl-CoA oxidase: Acox1, Acox3, 117718004; acyl-CoA dehydrogenase: Acadm; long-chain-acyl-CoA dehydrogenase: Acadl.
14. trans-Dec-2-enoyl-CoA <=> (S)-Hydroxydecanoyl-CoA. (S)-Hydroxydecanoyl-CoA <=> trans-Dec-2-enoyl-CoA + H2O (R04744, EC 4.2.1.17). Catalysed by enoyl-CoA hydratase: Echs1; enoyl-CoA hydratase / 3-hydroxyacyl-CoA dehydrogenase / 3,2-trans-enoyl-CoA isomerase: 117702132, Ehhadh; enoyl-CoA hydratase / long-chain 3-hydroxyacyl-CoA dehydrogenase: Hadha.
15. (S)-Hydroxydecanoyl-CoA <=> 3-Oxodecanoyl-CoA. (S)-Hydroxydecanoyl-CoA + NAD+ <=> 3-Oxodecanoyl-CoA + NADH + H+ (R04743, EC 1.1.1.211, 1.1.1.35). Catalysed by enoyl-CoA hydratase / 3-hydroxyacyl-CoA dehydrogenase / 3,2-trans-enoyl-CoA isomerase: 117702132, Ehhadh; enoyl-CoA hydratase / long-chain 3-hydroxyacyl-CoA dehydrogenase: Hadha.
16. 3-Oxodecanoyl-CoA <=> Octanoyl-CoA + Acetyl-CoA. Octanoyl-CoA + Acetyl-CoA <=> CoA + 3-Oxodecanoyl-CoA (R03778, EC 2.3.1.16). Catalysed by acetyl-CoA acyltransferase 2: Acaa2; acetyl-CoA acyltransferase: Hadhb; acetyl-CoA acyltransferase 1: 117693387, Acaa1.
17. Octanoyl-CoA => trans-Oct-2-enoyl-CoA. Octanoyl-CoA + FAD <=> trans-Oct-2-enoyl-CoA + FADH2 (R03777, EC 1.3.3.6, 1.3.8.7, 1.3.8.8). Catalysed by acyl-CoA oxidase: Acox1, Acox3, 117718004; acyl-CoA dehydrogenase: Acadm; long-chain-acyl-CoA dehydrogenase: Acadl.
18. trans-Oct-2-enoyl-CoA <=> (S)-3-Hydroxyoctanoyl-CoA. (S)-3-Hydroxyoctanoyl-CoA <=> trans-Oct-2-enoyl-CoA + H2O (R04746, EC 4.2.1.17). Catalysed by enoyl-CoA hydratase: Echs1; enoyl-CoA hydratase / 3-hydroxyacyl-CoA dehydrogenase / 3,2-trans-enoyl-CoA isomerase: 117702132, Ehhadh; enoyl-CoA hydratase / long-chain 3-hydroxyacyl-CoA dehydrogenase: Hadha.
19. (S)-3-Hydroxyoctanoyl-CoA <=> 3-Oxooctanoyl-CoA. (S)-3-Hydroxyoctanoyl-CoA + NAD+ <=> 3-Oxooctanoyl-CoA + NADH + H+ (R04745, EC 1.1.1.211, 1.1.1.35). Catalysed by enoyl-CoA hydratase / 3-hydroxyacyl-CoA dehydrogenase / 3,2-trans-enoyl-CoA isomerase: 117702132, Ehhadh; enoyl-CoA hydratase / long-chain 3-hydroxyacyl-CoA dehydrogenase: Hadha.
20. 3-Oxooctanoyl-CoA <=> Hexanoyl-CoA + Acetyl-CoA. Hexanoyl-CoA + Acetyl-CoA <=> CoA + 3-Oxooctanoyl-CoA (R04747, EC 2.3.1.16). Catalysed by acetyl-CoA acyltransferase 2: Acaa2; acetyl-CoA acyltransferase: Hadhb; acetyl-CoA acyltransferase 1: 117693387, Acaa1.
21. Hexanoyl-CoA => trans-Hex-2-enoyl-CoA. Hexanoyl-CoA + FAD <=> trans-Hex-2-enoyl-CoA + FADH2 (R04751, EC 1.3.3.6, 1.3.8.1, 1.3.8.5, 1.3.8.7, 1.3.8.8). Catalysed by acyl-CoA oxidase: Acox1, Acox3, 117718004; butyryl-CoA dehydrogenase: Acads (117698390), Acads (143437614); acyl-CoA dehydrogenase: Acadm; long-chain-acyl-CoA dehydrogenase: Acadl; short-chain 2-methylacyl-CoA dehydrogenase: Acadsb (117713935).
22. trans-Hex-2-enoyl-CoA <=> (S)-Hydroxyhexanoyl-CoA. (S)-Hydroxyhexanoyl-CoA <=> trans-Hex-2-enoyl-CoA + H2O (R04749, EC 4.2.1.17). Catalysed by enoyl-CoA hydratase: Echs1; enoyl-CoA hydratase / 3-hydroxyacyl-CoA dehydrogenase / 3,2-trans-enoyl-CoA isomerase: 117702132, Ehhadh; enoyl-CoA hydratase / long-chain 3-hydroxyacyl-CoA dehydrogenase: Hadha.
23. (S)-Hydroxyhexanoyl-CoA <=> 3-Oxohexanoyl-CoA. (S)-Hydroxyhexanoyl-CoA + NAD+ <=> 3-Oxohexanoyl-CoA + NADH + H+ (R04748, EC 1.1.1.211, 1.1.1.35). Catalysed by enoyl-CoA hydratase / 3-hydroxyacyl-CoA dehydrogenase / 3,2-trans-enoyl-CoA isomerase: 117702132, Ehhadh; enoyl-CoA hydratase / long-chain 3-hydroxyacyl-CoA dehydrogenase: Hadha.
24. 3-Oxohexanoyl-CoA <=> Butanoyl-CoA + Acetyl-CoA. Acetyl-CoA + Butanoyl-CoA <=> CoA + 3-Oxohexanoyl-CoA (R01177, EC 2.3.1.16, 2.3.1.9). Catalysed by acetyl-CoA C-acetyltransferase: Acat1 (117699323), 117700139, 117700241, Acat1 (143439211), 143440053, 143440056; acetyl-CoA acyltransferase 2: Acaa2; acetyl-CoA acyltransferase: Hadhb; acetyl-CoA acyltransferase 1: 117693387, Acaa1.
